One subsystem of AGORA2 Staphylococcus aureus M1092, a genome-scale metabolic model of Staphylococcus aureus M1092, version 2.01: 3 reactions and 4 genes.

1. prephenate dehydrogenase, EC 1.3.1.12
   Nicotinamide adenine dinucleotide + Prephenate → 3-(4-hydroxyphenyl)pyruvate + Carbon dioxide + Nicotinamide adenine dinucleotide - reduced  (cytosol)
   Genes: 1158466.3.1968_15.peg

2. Tyrosine Transaminase, EC 2.6.1.1, 2.6.1.5, 2.6.1.57, 2.6.1.9
   2-Oxoglutarate + L-tyrosine ⇌ 3-(4-hydroxyphenyl)pyruvate + L-glutamate  (cytosol)
   Genes: 1158466.3.1336_17.peg or 1158466.3.2534_21.peg

3. PrephenateNADP+ oxidoreductase(decarboxylating), EC 1.3.1.13
   Nicotinamide adenine dinucleotide phosphate + Prephenate → 3-(4-hydroxyphenyl)pyruvate + Carbon dioxide + Nicotinamide adenine dinucleotide phosphate - reduced  (cytosol)
   Genes: U5M_RS13975

Genes: 1158466.3.1968_15.peg, U5M_RS13975, 1158466.3.1336_17.peg, 1158466.3.2534_21.peg

Subsystem: Tyrosine metabolism